# Cardiolipin Biosynthesis CL(a-13:0/i-20:0/i-12:0/a-25:0)[rac] (SMP0476556)

Organism: Homo sapiens
Category: Metabolite Pathway / Metabolic

## Reactions among these elements
1. Dihydroxyacetone phosphate + NADH => Glycerol 3-phosphate + NAD; catalysed by Glycerol-3-phosphate dehydrogenase [NAD(+)], cytoplasmic (GPD1)
2. Anteisotridecanoyl-CoA + Glycerol 3-phosphate => Coenzyme A + LysoPA(a-13:0/0:0); catalysed by Glycerol-3-phosphate acyltransferase (GPAM)
3. LysoPA(a-13:0/0:0) + Isoeicosanoyl-CoA => PA(a-13:0/i-20:0) + Coenzyme A; catalysed by 1-Acyl-sn-glycerol-3-phosphate acyltransferase epsilon (AGPAT5)
4. Cytidine triphosphate + PA(a-13:0/i-20:0) => Pyrophosphate + CDP-DG(a-13:0/i-20:0); catalysed by Phosphatidate cytidylyltransferase 2 (CDS2)
5. CDP-DG(a-13:0/i-20:0) + Glycerol 3-phosphate => PGP(a-13:0/i-20:0) + Cytidine monophosphate; catalysed by CDP-diacylglycerol--glycerol-3-phosphate 3-phosphatidyltransferase, mitochondrial (PGS1)

## Proteins
Glycerol-3-phosphate dehydrogenase [NAD(+)], cytoplasmic (GPD1, P21695); 1-Acyl-sn-glycerol-3-phosphate acyltransferase epsilon (AGPAT5, Q9NUQ2); Phosphatidate cytidylyltransferase 2 (CDS2, O95674); CDP-diacylglycerol--glycerol-3-phosphate 3-phosphatidyltransferase, mitochondrial (PGS1, Q32NB8); Phosphatidylglycerophosphatase and protein-tyrosine phosphatase 1 (PTPMT1, Q8WUK0); Cardiolipin synthase (CRLS1, Q9UJA2); Glycerol-3-phosphate acyltransferase

## Genes in the diagram
GPAM

## Metabolites
Anteisotridecanoyl-CoA; CDP-DG(a-13:0/i-20:0); CDP-DG(i-12:0/a-25:0); Coenzyme A; Cytidine monophosphate; Cytidine triphosphate; Dihydroxyacetone phosphate; Glycerol 3-phosphate; Hydrogen Ion; Isoeicosanoyl-CoA; LysoPA(a-13:0/0:0); NAD; NADH; PA(a-13:0/i-20:0); PG(16:0/16:0); PGP(a-13:0/i-20:0); Phosphate; Pyrophosphate; Water

## Description
Cardiolipin (CL) is an important component of the inner mitochondrial membrane where it constitutes about 20% of the total lipid composition. It is essential for the optimal function of numerous enzymes that are involved in mitochondrial energy metabolism (Wikipedia). Cardiolipin biosynthesis occurs mainly in the mitochondria, but there also exists an alternative synthesis route for CDP-diacylglycerol that takes place in the endoplasmic reticulum. This second route may supplement this pathway. All membrane-localized enzymes are coloured dark green in the image. First, dihydroxyacetone phosphate (or glycerone phosphate) from glycolysis is used by the cytosolic enzyme glycerol-3-phosphate dehydrogenase [NAD(+)] to synthesize sn-glycerol 3-phosphate. Second, the mitochondrial outer membrane enzyme glycerol-3-phosphate acyltransferase esterifies an acyl-group to the sn-1 position of sn-glycerol 3-phosphate to form 1-acyl-sn-glycerol 3-phosphate (lysophosphatidic acid or LPA). Third, the enzyme 1-acyl-sn-glycerol-3-phosphate acyltransferase converts LPA into phosphatidic acid (PA or 1,2-diacyl-sn-glycerol 3-phosphate) by esterifying an acyl-group to the sn-2 position of the glycerol backbone. PA is then transferred to the inner mitochondrial membrane to continue cardiolipin synthesis. Fourth, magnesium-dependent phosphatidate cytidylyltransferase catalyzes the conversion of PA into CDP-diacylglycerol. Fifth, CDP-diacylglycerol--glycerol-3-phosphate 3-phosphatidyltransferase synthesizes phosphatidylglycerophosphate (PGP). Sixth, phosphatidylglycerophosphatase and protein-tyrosine phosphatase dephosphorylates PGP to form phosphatidylglycerol (PG). Last, cardiolipin synthase catalyzes the synthesis of cardiolipin by transferring a phosphatidyl group from a second CDP-diacylglycerol to PG. It requires a divalent metal cation cofactor.

## References
PMID 16678169, PMID 21173190, PMID 22409430, PMID 16460752, PMID 24549054, PMID 7772607, PMID 14702039, PMID 17974005